One subsystem of AGORA2 Escherichia coli O5 K4 L H4 str ATCC 23502, a genome-scale metabolic model of Escherichia coli O5 K4 L H4 str ATCC 23502, version 2.01: 17 reactions and 15 genes.

1. D-Fructose 1-Phosphate D-Glyceraldehyde-3-Phosphate-Lyase, EC 4.1.2.13
   D-Fructose 1-phosphate <=> Dihydroxyacetone phosphate + D-Glyceraldehyde  (cytosol)
   Genes: ECK4_RS12760

2. L-fuculose 1-phosphate aldolase, EC 4.1.2.17
   L-Fuculose 1-phosphate <=> Dihydroxyacetone phosphate + (S)-lactaldehyde  (cytosol)
   Genes: ECK4_RS19320

3. Rhamnulose-1-phosphate aldolase, EC 4.1.2.19
   L-Rhamnulose 1-phosphate <=> Dihydroxyacetone phosphate + (S)-lactaldehyde  (cytosol)
   Genes: ECK4_RS18860

4. L-fucose isomerase, EC 5.3.1.25
   L-fucose <=> L-fuculose  (cytosol)
   Genes: ECK4_RS19350

5. L-fuculokinase, EC 2.7.1.51
   ATP + L-fuculose => ADP + L-Fuculose 1-phosphate + H+  (cytosol)
   Genes: ECK4_RS19355

6. Hexokinase (D-Mannose:ATP), EC 2.7.1.1, 2.7.1.7
   ATP + D-Mannose => ADP + H+ + D-Mannose 6-phosphate  (cytosol)

7. Mannose-6-Phosphate Isomerase, EC 5.3.1.8
   D-Mannose 6-phosphate <=> D-Fructose 6-phosphate  (cytosol)
   Genes: ECK4_RS07840 or ECK4_RS13690

8. mannitol-1-phosphate 5-dehydrogenase, EC 1.1.1.17
   D-Mannitol 1-phosphate + NAD+ <=> D-Fructose 6-phosphate + H+ + NADH  (cytosol)
   Genes: ECK4_RS01535

9. sorbitol-6-phosphate dehydrogenase, EC 1.1.1.140
   NAD+ + D-Sorbitol 6-phosphate <=> D-Fructose 6-phosphate + H+ + NADH  (cytosol)
   Genes: ECK4_RS09575

10. Phosphomannomutase, EC 5.4.2.8
   D-Mannose 1-phosphate <=> D-Mannose 6-phosphate  (cytosol)
   Genes: ECK4_RS13695

11. Mannose-1-Phosphate Guanylyltransferase (GDP), EC 2.7.7.22
   GDP + H+ + D-Mannose 1-phosphate => GDP-alpha-D-mannose(2-) + phosphate  (cytosol)
   Genes: ECK4_RS13690

12. GDP-D-Mannose Dehydratase, EC 4.2.1.47
   GDP-alpha-D-mannose(2-) => GDP-4-dehydro-6-deoxy-alpha-D-mannose(2-) + H2O  (cytosol)
   Genes: ECK4_RS13670

13. GDP-L-Fucose Synthase, EC 1.1.1.271
   GDP-4-dehydro-6-deoxy-alpha-D-mannose(2-) + H+ + NADPH => GDP-L-fucose(2-) + NADP+  (cytosol)
   Genes: ECK4_RS13675

14. L-rhamnose isomerase, EC 5.3.1.14
   L-Rhamnose <=> L-Rhamnulose  (cytosol)
   Genes: ECK4_RS18865

15. rhamnulokinase, EC 2.7.1.5
   ATP + L-Rhamnulose => ADP + H+ + L-Rhamnulose 1-phosphate  (cytosol)
   Genes: ECK4_RS18870

16. xylose isomerase, EC 5.3.1.5
   D-glucose <=> D-Fructose  (cytosol)
   Genes: ECK4_RS00170

17. Hexokinase (D-Fructose:ATP), EC 2.7.1.1, 2.7.1.4
   ATP + D-Fructose => ADP + D-Fructose 6-phosphate + H+  (cytosol)

Genes: ECK4_RS12760, ECK4_RS19350, ECK4_RS19355, ECK4_RS19320, ECK4_RS13675, ECK4_RS13670, ECK4_RS01535, ECK4_RS13690, ECK4_RS07840, ECK4_RS13695, ECK4_RS18865, ECK4_RS18870, ECK4_RS18860, ECK4_RS09575, ECK4_RS00170

Subsystem: Fructose and mannose metabolism